Glycerophospholipid metabolism in Bacteroides fragilis CL03T12C07
Subsystem of AGORA2 Bacteroides fragilis CL03T12C07, a genome-scale metabolic model of Bacteroides fragilis CL03T12C07, version 2.01. It holds 130 reactions and 46 genes.

1. CDPcholine:1-alkenyl-2-acylglycerol cholinephosphotransferase (AAGCPT)
   1-Alkenyl-2-acylglycerol + CDPcholine <=> Choline plasmalogen + CMP + H+  (cytosol)
   Genes: WP_005787965.1

2. 1-tetradecanoyl-sn-glycerol 3-phosphate O-acyltransferase (n-C12:0) (AGPAT120), EC 2.3.1.51
   1-acyl-sn-glycerol 3-phosphate(2-) + Dodecanoyl-ACP (n-C12:0ACP) => acyl carrier protein + 1,2-didodecanoyl-sn-glycerol 3-phosphate  (cytosol)
   Genes: WP_005789007.1 or HMPREF1067_RS09860 or HMPREF1067_RS13040

3. 2-methylbutanoyl-CoA[acyl-carrier-protein] transferase (2MBCOATA), EC 2.3.1.180
   2-methylbutanoyl-CoA(4-) + acyl carrier protein <=> 2-methylbutanoyl-ACP,2-methylbutyryl-ACP + CoA  (cytosol)
   Genes: WP_005787634.1 or HMPREF1067_RS05470

4. 14-methyl-hexa-decanoyl-ACP[acyl-carrier-protein] transferase (AIHPDCOATA), EC 2.3.1.180
   14-methyl-hexa-decanoyl-ACP + CoA <=> acyl carrier protein + fa12coa,Anteiso-C17:0 CoA Anteisoheptadecanoyl-CoA  (cytosol)
   Genes: HMPREF1067_RS05470 or WP_005787634.1

5. 12-methyl-tetra-decanoyl-ACP[acyl-carrier-protein] transferase (AIPDCOATA), EC 2.3.1.180
   12-methyl-tetra-decanoyl-ACP + CoA <=> acyl carrier protein + fa4coa,Anteiso-C15:0 CoA Anteisopentadecanoyl-CoA  (cytosol)
   Genes: HMPREF1067_RS05470 or WP_005787634.1

6. 2-methylpropionyl-CoA[acyl-carrier-protein] transferase (IBCOATA), EC 2.3.1.180
   acyl carrier protein + isobutyryl-CoA(4-) <=> 2-methylpropionyl-ACP,isobutyryl-ACP + CoA  (cytosol)
   Genes: HMPREF1067_RS05470 or WP_005787634.1

7. 14-methyl-pentadecanoyl-ACP[acyl-carrier-protein] transferase (IHDCOATA), EC 2.3.1.180
   14-methyl-pentadecanoyl-ACP + CoA <=> acyl carrier protein + fa6coa,Iso-C16:0 CoA Isohexadecanoyl-CoA  (cytosol)
   Genes: HMPREF1067_RS05470 or WP_005787634.1

8. 15-methyl-hexa-decanoyl-ACP[acyl-carrier-protein] transferase (IHPDCOATA), EC 2.3.1.180
   15-methyl-hexa-decanoyl-ACP + CoA <=> acyl carrier protein + fa11coa, Iso-C17:0 CoA Isoheptadecanoyl-CoA  (cytosol)
   Genes: HMPREF1067_RS05470 or WP_005787634.1

9. 13-methyl-tetra-decanoyl-ACP[acyl-carrier-protein] transferase (IPDCOATA), EC 2.3.1.180
   13-methyl-tetra-decanoyl-ACP + CoA <=> acyl carrier protein + fa3coa,Iso-C15:0 CoA Isopentadecanoyl-CoA  (cytosol)
   Genes: HMPREF1067_RS05470 or WP_005787634.1

10. 12-methyl-tridecanoyl-ACP[acyl-carrier-protein] transferase (ITDCOATA), EC 2.3.1.180
   12-methyl-tridecanoyl-ACP + CoA <=> acyl carrier protein + fa1coa,Iso-C14:0 CoA Isotetradecanoyl-CoA  (cytosol)
   Genes: WP_005787634.1 or HMPREF1067_RS05470

11. 3-methylbutanoyl-CoA[acyl-carrier-protein] transferase (IVCOATA), EC 2.3.1.180
   acyl carrier protein + Isovaleryl-CoA <=> 3-methylbutanoyl-ACP,isovaleryl-ACP + CoA  (cytosol)
   Genes: HMPREF1067_RS05470 or WP_005787634.1

12. hexadecanoyl-ACP[acyl-carrier-protein] transferase (PMTCOATA), EC 2.3.1.180
   CoA + Palmitoyl-ACP (n-C16:0ACP) <=> acyl carrier protein + Palmitoyl-CoA (n-C16:0CoA)  (cytosol)
   Genes: HMPREF1067_RS05470 or WP_005787634.1

13. stearyl-ACP[acyl-carrier-protein] transferase (STCOATA), EC 2.3.1.180
   CoA + Octadecanoyl-ACP (n-C18:0ACP) <=> acyl carrier protein + Stearoyl-CoA (n-C18:0CoA)  (cytosol)
   Genes: WP_005787634.1 or HMPREF1067_RS05470

14. tetradecanoyl-ACP[acyl-carrier-protein] transferase (TDCOATA), EC 2.3.1.180
   CoA + Myristoyl-ACP (n-C14:0ACP) <=> acyl carrier protein + Tetradecanoyl-CoA (n-C14:0CoA)  (cytosol)
   Genes: HMPREF1067_RS05470 or WP_005787634.1

15. myristoyl-1-acylglycerol-3-phosphate O-acyltransferase (ACOAAGPAT140), EC 2.3.1.51
   1-tetradecanoyl-sn-glycerol 3-phosphate + Tetradecanoyl-CoA (n-C14:0CoA) => CoA + 1,2-ditetradecanoyl-sn-glycerol 3-phosphate  (cytosol)
   Genes: HMPREF1067_RS13040 or WP_005789007.1 or HMPREF1067_RS09860

16. CDP-diacylglycerol synthetase (n-C14:0) (DASYN140), EC 2.7.7.41
   CTP + H+ + 1,2-ditetradecanoyl-sn-glycerol 3-phosphate => CDP-1,2-ditetradecanoylglycerol + Diphosphate  (cytosol)
   Genes: HMPREF1067_RS09855 or WP_005784858.1 or WP_005790388.1 or HMPREF1067_RS14885

17. Phosphatidylglycerol synthase (n-C14:0) (PGSA140), EC 2.7.8.5
   CDP-1,2-ditetradecanoylglycerol + Glycerol 3-phosphate => CMP + H+ + Phosphatidylglycerophosphate (ditetradecanoyl, n-C14:0)  (cytosol)
   Genes: WP_005790391.1 or HMPREF1067_RS09850

18. Phosphatidylserine syntase (n-C14:0) (PSSA140), EC 2.7.8.8
   CDP-1,2-ditetradecanoylglycerol + L-serine => CMP + H+ + phosphatidylserine (ditetradecanoyl, n-C14:0)  (cytosol)
   Genes: HMPREF1067_RS15185 or WP_005784737.1

19. Phosphatidylserine decarboxylase (n-C14:0) (PSD140), EC 4.1.1.65
   H+ + phosphatidylserine (ditetradecanoyl, n-C14:0) => CO2 + phosphatidylethanolamine (ditetradecanoyl, n-C14:0)  (cytosol)
   Genes: HMPREF1067_RS15180

20. stearoyl-1-acylglycerol-3-phosphate O-acyltransferase (ACOAAGPAT180), EC 2.3.1.51
   1-octadecanoyl-sn-glycerol 3-phosphate + Stearoyl-CoA (n-C18:0CoA) => CoA + 1,2-dioctadecanoyl-sn-glycerol 3-phosphate  (cytosol)
   Genes: HMPREF1067_RS09860 or WP_005789007.1 or HMPREF1067_RS13040

21. CDP-diacylglycerol synthetase (n-C18:0) (DASYN180), EC 2.7.7.41
   CTP + H+ + 1,2-dioctadecanoyl-sn-glycerol 3-phosphate => CDP-1,2-dioctadecanoylglycerol + Diphosphate  (cytosol)
   Genes: WP_005790388.1 or HMPREF1067_RS14885 or HMPREF1067_RS09855 or WP_005784858.1

22. Phosphatidylglycerol synthase (n-C18:0) (PGSA180), EC 2.7.8.5
   CDP-1,2-dioctadecanoylglycerol + Glycerol 3-phosphate => CMP + H+ + Phosphatidylglycerophosphate (dioctadecanoyl, n-C18:0)  (cytosol)
   Genes: WP_005790391.1 or HMPREF1067_RS09850

23. phosphatidylglycerol phosphate phosphatase (n-C18:0) (PGPP180), EC 3.1.3.27
   H2O + Phosphatidylglycerophosphate (dioctadecanoyl, n-C18:0) => Phosphatidylglycerol (dioctadecanoyl, n-C18:0) + phosphate  (cytosol)

24. stearoyl-cardiolipin synthase (CLPNS180), EC 2.7.8.-
   2 Phosphatidylglycerol (dioctadecanoyl, n-C18:0) <=> cardiolipin (tetraoctadecanoyl, n-C18:0) + Glycerol  (cytosol)
   Genes: HMPREF1067_RS15010 or HMPREF1067_RS09235

25. myristoyl-cardiolipin synthase (CLPNS140), EC 2.7.8.-
   2 Phosphatidylglycerol (ditetradecanoyl, n-C14:0) <=> cardiolipin (tetratetradecanoyl, n-C14:0) + Glycerol  (cytosol)
   Genes: HMPREF1067_RS15010 or HMPREF1067_RS09235

26. palmitoyl-cardiolipin synthase (CLPNS160), EC 2.7.8.-
   2 Phosphatidylglycerol (dihexadecanoyl, n-C16:0) <=> cardiolipin (tetrahexadecanoyl, n-C16:0) + Glycerol  (cytosol)
   Genes: HMPREF1067_RS15010 or HMPREF1067_RS09235

27. anteisopentadecanoyl-cardiolipin synthase (CLPNSAI15), EC 2.7.8.-
   2 Phosphatidylglycerol (12-methyl-tetradecanoyl, anteiso-C15) <=> cardiolipin (12-methyl-tetradecanoyl, anteiso-C15) + Glycerol  (cytosol)
   Genes: HMPREF1067_RS09235 or HMPREF1067_RS15010

28. anteisoheptadecanoyl-cardiolipin synthase (CLPNSAI17), EC 2.7.8.-
   2 Phosphatidylglycerol (14-methyl-hexadecanoyl, anteiso-C17) <=> cardiolipin (14-methyl-hexadecanoyl, anteiso-C17) + Glycerol  (cytosol)
   Genes: HMPREF1067_RS15010 or HMPREF1067_RS09235

29. isotetradecanoyl-cardiolipin synthase (CLPNSI14), EC 2.7.8.-
   2 Phosphatidylglycerol (12-methyltridecanoyl, iso-C14) <=> cardiolipin (12-methyl-tridecanoyl, iso-C14) + Glycerol  (cytosol)
   Genes: HMPREF1067_RS09235 or HMPREF1067_RS15010

30. isopentadecanoyl-cardiolipin synthase (CLPNSI15), EC 2.7.8.-
   2 Phosphatidylglycerol (13-methyltetradecanoyl, iso-C15) <=> cardiolipin (13-methyl-tetradecanoyl, iso-C15) + Glycerol  (cytosol)
   Genes: HMPREF1067_RS09235 or HMPREF1067_RS15010

31. isohexadecanoyl-cardiolipin synthase (CLPNSI16), EC 2.7.8.-
   2 Phosphatidylglycerol (14-methylpentadecanoyl, iso-C16) <=> cardiolipin (14-methyl-pentadecanoyl, iso-C16) + Glycerol  (cytosol)
   Genes: HMPREF1067_RS15010 or HMPREF1067_RS09235

32. isoheptadecanoyl-cardiolipin synthase (CLPNSI17), EC 2.7.8.-
   2 Phosphatidylglycerol (15-methyl-hexadecanoyl, iso-C17) <=> cardiolipin (15-methyl-hexadecanoyl, iso-C17) + Glycerol  (cytosol)
   Genes: HMPREF1067_RS09235 or HMPREF1067_RS15010

33. Phosphatidylserine syntase (n-C18:0) (PSSA180), EC 2.7.8.8
   CDP-1,2-dioctadecanoylglycerol + L-serine => CMP + H+ + phosphatidylserine (dioctadecanoyl, n-C18:0)  (cytosol)
   Genes: HMPREF1067_RS15185 or WP_005784737.1

34. Phosphatidylserine decarboxylase (n-C18:0) (PSD180), EC 4.1.1.65
   H+ + phosphatidylserine (dioctadecanoyl, n-C18:0) => CO2 + phosphatidylethanolamine (dioctadecanoyl, n-C18:0)  (cytosol)
   Genes: HMPREF1067_RS15180

35. palmitoyl-1-acylglycerol-3-phosphate O-acyltransferase (ACOAAGPAT160), EC 2.3.1.51
   1-hexadecanoyl-sn-glycerol 3-phosphate + Palmitoyl-CoA (n-C16:0CoA) => CoA + 1,2-dihexadecanoyl-sn-glycerol 3-phosphate  (cytosol)
   Genes: HMPREF1067_RS09860 or WP_005789007.1 or HMPREF1067_RS13040

36. CDP-diacylglycerol synthetase (n-C16:0) (DASYN160), EC 2.7.7.41
   CTP + H+ + 1,2-dihexadecanoyl-sn-glycerol 3-phosphate => CDP-1,2-dihexadecanoylglycerol + Diphosphate  (cytosol)
   Genes: HMPREF1067_RS14885 or WP_005790388.1 or WP_005784858.1 or HMPREF1067_RS09855

37. Phosphatidylglycerol synthase (n-C16:0) (PGSA160), EC 2.7.8.5
   CDP-1,2-dihexadecanoylglycerol + Glycerol 3-phosphate => CMP + H+ + Phosphatidylglycerophosphate (dihexadecanoyl, n-C16:0)  (cytosol)
   Genes: HMPREF1067_RS09850 or WP_005790391.1

38. Phosphatidylserine syntase (n-C16:0) (PSSA160), EC 2.7.8.8
   CDP-1,2-dihexadecanoylglycerol + L-serine => CMP + H+ + phosphatidylserine (dihexadecanoyl, n-C16:0)  (cytosol)
   Genes: WP_005784737.1 or HMPREF1067_RS15185

39. Phosphatidylserine decarboxylase (n-C16:0) (PSD160), EC 4.1.1.65
   H+ + phosphatidylserine (dihexadecanoyl, n-C16:0) => CO2 + phosphatidylethanolamine (dihexadecanoyl, n-C16:0)  (cytosol)
   Genes: HMPREF1067_RS15180

40. isotetradecanoyl-1-acylglycerol-3-phosphate O-acyltransferase (ACOAAGPATI14), EC 2.3.1.51
   1-isotetradecanoyl-sn-glycerol 3-phosphate (12-methyl-tridecanoyl, iso-C14) + fa1coa,Iso-C14:0 CoA Isotetradecanoyl-CoA => CoA + H+ + 1,2-diisotetradecanoyl-sn-glycerol 3-phosphate (12-methyl-tridecanoyl, iso-C14)  (cytosol)
   Genes: HMPREF1067_RS13040 or HMPREF1067_RS09860 or WP_005789007.1

41. isotetradecanoyl-phosphatidate cytidylyltransferase (DASYNI14), EC 2.7.7.41
   CTP + H+ + 1,2-diisotetradecanoyl-sn-glycerol 3-phosphate (12-methyl-tridecanoyl, iso-C14) => CDP-1,2-diisotetradecanoylglycerol (12-methyl-tridecanoyl, iso-C14) + Diphosphate  (cytosol)
   Genes: HMPREF1067_RS09855 or WP_005784858.1 or WP_005790388.1 or HMPREF1067_RS14885

42. isotetradecanoyl-CDPdiacylglycerolsn-glycerol-3-phosphate 3-phosphatidyltransferase (PGSAI14), EC 2.7.8.5
   CDP-1,2-diisotetradecanoylglycerol (12-methyl-tridecanoyl, iso-C14) + Glycerol 3-phosphate => CMP + H+ + Phosphatidylglycerophosphate (12-methyltridecanoyl, iso-C14)  (cytosol)
   Genes: WP_005790391.1 or HMPREF1067_RS09850

43. isotetradecanoyl-CDPdiacylglycerol-serine O-phosphatidyltransferase (PSSAI14), EC 2.7.8.8
   CDP-1,2-diisotetradecanoylglycerol (12-methyl-tridecanoyl, iso-C14) + L-serine => CMP + H+ + Phosphatidylserine (12-methyl-tridecanoyl, iso-C14)  (cytosol)
   Genes: HMPREF1067_RS15185 or WP_005784737.1

44. isotetradecanoyl-phosphatidylserine decarboxylase (PSDI14), EC 4.1.1.65
   H+ + Phosphatidylserine (12-methyl-tridecanoyl, iso-C14) => CO2 + Phosphatidylethanolamine (12-methyl-tridecanoyl, iso-C14)  (cytosol)
   Genes: HMPREF1067_RS15180

45. isopentadecanoyl-1-acylglycerol-3-phosphate O-acyltransferase (ACOAAGPATI15), EC 2.3.1.51
   1-isopentadecanoyl-sn-glycerol 3-phosphate (13-methyl-tetradecanoyl, iso-C15) + fa3coa,Iso-C15:0 CoA Isopentadecanoyl-CoA => CoA + H+ + 1,2-diisopentadecanoyl-sn-glycerol 3-phosphate (13-methyl-tetradecanoyl, iso-C15)  (cytosol)
   Genes: HMPREF1067_RS09860 or WP_005789007.1 or HMPREF1067_RS13040

46. isopentadecanoyl-phosphatidate cytidylyltransferase (DASYNI15), EC 2.7.7.41
   CTP + H+ + 1,2-diisopentadecanoyl-sn-glycerol 3-phosphate (13-methyl-tetradecanoyl, iso-C15) => CDP-1,2-diisopentadecanoylglycerol (13-methyl-tetradecanoyl, iso-C15) + Diphosphate  (cytosol)
   Genes: HMPREF1067_RS09855 or WP_005784858.1 or HMPREF1067_RS14885 or WP_005790388.1

47. isopentadecanoyl-CDPdiacylglycerolsn-glycerol-3-phosphate 3-phosphatidyltransferase (PGSAI15), EC 2.7.8.5
   CDP-1,2-diisopentadecanoylglycerol (13-methyl-tetradecanoyl, iso-C15) + Glycerol 3-phosphate => CMP + H+ + Phosphatidylglycerophosphate (13-methyltetradecanoyl, iso-C15)  (cytosol)
   Genes: HMPREF1067_RS09850 or WP_005790391.1

48. isopentadecanoyl-CDPdiacylglycerol-serine O-phosphatidyltransferase (PSSAI15), EC 2.7.8.8
   CDP-1,2-diisopentadecanoylglycerol (13-methyl-tetradecanoyl, iso-C15) + L-serine => CMP + H+ + Phosphatidylserine (13-methyl-tetradecanoyl, iso-C15)  (cytosol)
   Genes: HMPREF1067_RS15185 or WP_005784737.1

49. isopentadecanoyl-phosphatidylserine decarboxylase (PSDI15), EC 4.1.1.65
   H+ + Phosphatidylserine (13-methyl-tetradecanoyl, iso-C15) => CO2 + Phosphatidylethanolamine (13-methyl-tetradecanoyl, iso-C15)  (cytosol)
   Genes: HMPREF1067_RS15180

50. isoheptadecanoyl-1-acylglycerol-3-phosphate O-acyltransferase (ACOAAGPATI17), EC 2.3.1.51
   1-isoheptadecanoyl-sn-glycerol 3-phosphate (15-methyl-hexadecanoyl, iso-C17) + fa11coa, Iso-C17:0 CoA Isoheptadecanoyl-CoA => CoA + 1,2-diisoheptadecanoyl-sn-glycerol 3-phosphate (15-methyl-hexadecanoyl, iso-C17)  (cytosol)
   Genes: HMPREF1067_RS13040 or HMPREF1067_RS09860 or WP_005789007.1

51. isoheptadecanoyl-phosphatidate cytidylyltransferase (DASYNI17), EC 2.7.7.41
   CTP + H+ + 1,2-diisoheptadecanoyl-sn-glycerol 3-phosphate (15-methyl-hexadecanoyl, iso-C17) => CDP-1,2-diisoheptadecanoylglycerol (15-methyl-hexadecanoyl, iso-C17) + Diphosphate  (cytosol)
   Genes: HMPREF1067_RS09855 or WP_005784858.1 or HMPREF1067_RS14885 or WP_005790388.1

52. isoheptadecanoyl-CDPdiacylglycerolsn-glycerol-3-phosphate 3-phosphatidyltransferase (PGSAI17), EC 2.7.8.5
   CDP-1,2-diisoheptadecanoylglycerol (15-methyl-hexadecanoyl, iso-C17) + Glycerol 3-phosphate => CMP + H+ + Phosphatidylglycerophosphate (15-methyl-hexadecanoyl, iso-C17)  (cytosol)
   Genes: WP_005790391.1 or HMPREF1067_RS09850

53. isoheptadecanoyl-Phosphatidylglycerophosphate phosphohydrolase (PGPPI17), EC 3.1.3.27
   H2O + Phosphatidylglycerophosphate (15-methyl-hexadecanoyl, iso-C17) => Phosphatidylglycerol (15-methyl-hexadecanoyl, iso-C17) + phosphate  (cytosol)

54. isoheptadecanoyl-CDPdiacylglycerol-serine O-phosphatidyltransferase (PSSAI17), EC 2.7.8.8
   CDP-1,2-diisoheptadecanoylglycerol (15-methyl-hexadecanoyl, iso-C17) + L-serine => CMP + H+ + Phosphatidylserine (15-methyl-hexadecanoyl, iso-C17)  (cytosol)
   Genes: HMPREF1067_RS15185 or WP_005784737.1

55. isoheptadecanoyl-phosphatidylserine decarboxylase (PSDI17), EC 4.1.1.65
   H+ + Phosphatidylserine (15-methyl-hexadecanoyl, iso-C17) => CO2 + Phosphatidylethanolamine (15-methyl-hexadecanoyl, iso-C17)  (cytosol)
   Genes: HMPREF1067_RS15180

56. isoheptadecanoyl-glycerol-3-phosphate O-acyltransferase (G3PATI17), EC 2.3.1.15
   Glycerol 3-phosphate + fa11coa, Iso-C17:0 CoA Isoheptadecanoyl-CoA => 1-isoheptadecanoyl-sn-glycerol 3-phosphate (15-methyl-hexadecanoyl, iso-C17) + CoA  (cytosol)

57. isohexadecanoyl-1-acylglycerol-3-phosphate O-acyltransferase (ACOAAGPATI16), EC 2.3.1.51
   1-isohexadecanoyl-sn-glycerol 3-phosphate (14-methyl-pentadecanoyl, iso-C16) + fa6coa,Iso-C16:0 CoA Isohexadecanoyl-CoA => CoA + H+ + 1,2-diisohexadecanoyl-sn-glycerol 3-phosphate (14-methyl-pentadecanoyl, iso-C16)  (cytosol)
   Genes: HMPREF1067_RS13040 or WP_005789007.1 or HMPREF1067_RS09860

58. isohexadecanoyl-phosphatidate cytidylyltransferase (DASYNI16), EC 2.7.7.41
   CTP + H+ + 1,2-diisohexadecanoyl-sn-glycerol 3-phosphate (14-methyl-pentadecanoyl, iso-C16) => CDP-1,2-diisohexadecanoylglycerol (14-methyl-pentadecanoyl, iso-C16) + Diphosphate  (cytosol)
   Genes: HMPREF1067_RS14885 or WP_005790388.1 or HMPREF1067_RS09855 or WP_005784858.1

59. isohexadecanoyl-CDPdiacylglycerolsn-glycerol-3-phosphate 3-phosphatidyltransferase (PGSAI16), EC 2.7.8.5
   CDP-1,2-diisohexadecanoylglycerol (14-methyl-pentadecanoyl, iso-C16) + Glycerol 3-phosphate => CMP + H+ + Phosphatidylglycerophosphate (14-methylpentadecanoyl, iso-C16)  (cytosol)
   Genes: WP_005790391.1 or HMPREF1067_RS09850

60. isohexadecanoyl-CDPdiacylglycerol-serine O-phosphatidyltransferase (PSSAI16), EC 2.7.8.8
   CDP-1,2-diisohexadecanoylglycerol (14-methyl-pentadecanoyl, iso-C16) + L-serine => CMP + H+ + Phosphatidylserine (14-methyl-pentadecanoyl, iso-C16)  (cytosol)
   Genes: WP_005784737.1 or HMPREF1067_RS15185

61. isohexadecanoyl-phosphatidylserine decarboxylase (PSDI16), EC 4.1.1.65
   H+ + Phosphatidylserine (14-methyl-pentadecanoyl, iso-C16) => CO2 + Phosphatidylethanolamine (14-methyl-pentadecanoyl, iso-C16)  (cytosol)
   Genes: HMPREF1067_RS15180

62. anteisopentadecanoyl-1-acylglycerol-3-phosphate O-acyltransferase (ACOAAGPATAI15), EC 2.3.1.51
   1-anteisopentadecanoyl-sn-glycerol 3-phosphate (12-methyl-tetradecanoyl, anteiso-C15) + fa4coa,Anteiso-C15:0 CoA Anteisopentadecanoyl-CoA => CoA + H+ + 1,2-dianteisopentadecanoyl-sn-glycerol 3-phosphate (12-methyl-tetradecanoyl, anteiso-C15)  (cytosol)
   Genes: HMPREF1067_RS13040 or WP_005789007.1 or HMPREF1067_RS09860

63. anteisopentadecanoyl-phosphatidate cytidylyltransferase (DASYNAI15), EC 2.7.7.41
   CTP + H+ + 1,2-dianteisopentadecanoyl-sn-glycerol 3-phosphate (12-methyl-tetradecanoyl, anteiso-C15) => CDP-1,2-dianteisopentadecanoylglycerol (12-methyl-tetradecanoyl, anteiso-C15) + Diphosphate  (cytosol)
   Genes: WP_005784858.1 or HMPREF1067_RS09855 or HMPREF1067_RS14885 or WP_005790388.1

64. anteisopentadecanoyl-CDPdiacylglycerolsn-glycerol-3-phosphate 3-phosphatidyltransferase (PGSAAI15), EC 2.7.8.5
   CDP-1,2-dianteisopentadecanoylglycerol (12-methyl-tetradecanoyl, anteiso-C15) + Glycerol 3-phosphate => CMP + H+ + Phosphatidylglycerophosphate (12-methyl-tetradecanoyl, anteiso-C15)  (cytosol)
   Genes: WP_005790391.1 or HMPREF1067_RS09850

65. anteisopentadecanoyl-CDPdiacylglycerol-serine O-phosphatidyltransferase (PSSAAI15), EC 2.7.8.8
   CDP-1,2-dianteisopentadecanoylglycerol (12-methyl-tetradecanoyl, anteiso-C15) + L-serine => CMP + H+ + Phosphatidylserine (12-methyl-tetradecanoyl, anteiso-C15)  (cytosol)
   Genes: WP_005784737.1 or HMPREF1067_RS15185

66. anteisopentadecanoyl-phosphatidylserine decarboxylase (PSDAI15), EC 4.1.1.65
   H+ + Phosphatidylserine (12-methyl-tetradecanoyl, anteiso-C15) => CO2 + Phosphatidylethanolamine (12-methyl-tetradecanoyl, anteiso-C15)  (cytosol)
   Genes: HMPREF1067_RS15180

67. anteisoheptadecanoyl-1-acylglycerol-3-phosphate O-acyltransferase (ACOAAGPATAI17), EC 2.3.1.51
   1-anteisoheptadecanoyl-sn-glycerol 3-phosphate (14-methyl-hexadecanoyl, anteiso-C17) + fa12coa,Anteiso-C17:0 CoA Anteisoheptadecanoyl-CoA => CoA + 1,2-dianteisoheptadecanoyl-sn-glycerol 3-phosphate (14-methyl-hexadecanoyl, anteiso-C17)  (cytosol)
   Genes: HMPREF1067_RS13040 or WP_005789007.1 or HMPREF1067_RS09860

68. anteisoheptadecanoyl-phosphatidate cytidylyltransferase (DASYNAI17), EC 2.7.7.41
   CTP + H+ + 1,2-dianteisoheptadecanoyl-sn-glycerol 3-phosphate (14-methyl-hexadecanoyl, anteiso-C17) => CDP-1,2-dianteisoheptadecanoylglycerol (14-methyl-hexadecanoyl, anteiso-C17) + Diphosphate  (cytosol)
   Genes: HMPREF1067_RS09855 or WP_005784858.1 or WP_005790388.1 or HMPREF1067_RS14885

69. anteisoheptadecanoyl-CDPdiacylglycerolsn-glycerol-3-phosphate 3-phosphatidyltransferase (PGSAAI17), EC 2.7.8.5
   CDP-1,2-dianteisoheptadecanoylglycerol (14-methyl-hexadecanoyl, anteiso-C17) + Glycerol 3-phosphate => CMP + H+ + Phosphatidylglycerophosphate (14-methyl-hexadecanoyl, anteiso-C17)  (cytosol)
   Genes: HMPREF1067_RS09850 or WP_005790391.1

70. anteisoheptadecanoyl-Phosphatidylglycerophosphate phosphohydrolase (PGPPAI17), EC 3.1.3.27
   H2O + Phosphatidylglycerophosphate (14-methyl-hexadecanoyl, anteiso-C17) => Phosphatidylglycerol (14-methyl-hexadecanoyl, anteiso-C17) + phosphate  (cytosol)

71. anteisoheptadecanoyl-CDPdiacylglycerol-serine O-phosphatidyltransferase (PSSAAI17), EC 2.7.8.8
   CDP-1,2-dianteisoheptadecanoylglycerol (14-methyl-hexadecanoyl, anteiso-C17) + L-serine => CMP + H+ + Phosphatidylserine (14-methyl-hexadecanoyl, anteiso-C17)  (cytosol)
   Genes: WP_005784737.1 or HMPREF1067_RS15185

72. anteisoheptadecanoyl-phosphatidylserine decarboxylase (PSDAI17), EC 4.1.1.65
   H+ + Phosphatidylserine (14-methyl-hexadecanoyl, anteiso-C17) => CO2 + Phosphatidylethanolamine (14-methyl-hexadecanoyl, anteiso-C17)  (cytosol)
   Genes: HMPREF1067_RS15180

73. anteisoheptadecanoyl-glycerol-3-phosphate O-acyltransferase (G3PATAI17), EC 2.3.1.15
   fa12coa,Anteiso-C17:0 CoA Anteisoheptadecanoyl-CoA + Glycerol 3-phosphate => 1-anteisoheptadecanoyl-sn-glycerol 3-phosphate (14-methyl-hexadecanoyl, anteiso-C17) + CoA  (cytosol)

74. CDP-diacylglycerol synthetase (n-C12:0) (DASYN120), EC 2.7.7.41
   CTP + H+ + 1,2-didodecanoyl-sn-glycerol 3-phosphate => CDP-1,2-didodecanoylglycerol + Diphosphate  (cytosol)
   Genes: WP_005784858.1 or HMPREF1067_RS09855 or WP_005790388.1 or HMPREF1067_RS14885

75. Phosphatidylglycerol synthase (n-C12:0) (PGSA120), EC 2.7.8.5
   CDP-1,2-didodecanoylglycerol + Glycerol 3-phosphate => CMP + H+ + Phosphatidylglycerophosphate (didodecanoyl, n-C12:0)  (cytosol)
   Genes: WP_005790391.1 or HMPREF1067_RS09850

76. Phosphatidylserine syntase (n-C12:0) (PSSA120), EC 2.7.8.8
   CDP-1,2-didodecanoylglycerol + L-serine => CMP + H+ + phosphatidylserine (didodecanoyl, n-C12:0)  (cytosol)
   Genes: WP_005784737.1 or HMPREF1067_RS15185

77. Phosphatidylserine decarboxylase (n-C12:0) (PSD120), EC 4.1.1.65
   H+ + phosphatidylserine (didodecanoyl, n-C12:0) => CO2 + phosphatidylethanolamine (didodecanoyl, n-C12:0)  (cytosol)
   Genes: HMPREF1067_RS15180

78. 1-tetradecanoyl-sn-glycerol 3-phosphate O-acyltransferase (n-C14:0) (AGPAT140), EC 2.3.1.51
   1-tetradecanoyl-sn-glycerol 3-phosphate + Myristoyl-ACP (n-C14:0ACP) => acyl carrier protein + 1,2-ditetradecanoyl-sn-glycerol 3-phosphate  (cytosol)
   Genes: HMPREF1067_RS13040 or HMPREF1067_RS09860 or WP_005789007.1

79. 1-tetradec-7-enoyl-sn-glycerol 3-phosphate O-acyltransferase (n-C14:1) (AGPAT141), EC 2.3.1.51
   1-tetradec-7-enoyl-sn-glycerol 3-phosphate + cis-tetradec-7-enoyl-[acyl-carrier protein] (n-C14:1) => acyl carrier protein + 1,2-ditetradec-7-enoyl-sn-glycerol 3-phosphate  (cytosol)
   Genes: HMPREF1067_RS13040 or WP_005789007.1 or HMPREF1067_RS09860

80. CDP-diacylglycerol synthetase (n-C14:1) (DASYN141), EC 2.7.7.41
   CTP + H+ + 1,2-ditetradec-7-enoyl-sn-glycerol 3-phosphate => CDP-1,2-ditetradec-7-enoylglycerol + Diphosphate  (cytosol)
   Genes: WP_005790388.1 or HMPREF1067_RS14885 or WP_005784858.1 or HMPREF1067_RS09855

81. Phosphatidylglycerol synthase (n-C14:1) (PGSA141), EC 2.7.8.5
   CDP-1,2-ditetradec-7-enoylglycerol + Glycerol 3-phosphate => CMP + H+ + Phosphatidylglycerophosphate (ditetradec-7-enoyl, n-C14:1)  (cytosol)
   Genes: WP_005790391.1 or HMPREF1067_RS09850

82. Phosphatidylserine syntase (n-C14:1) (PSSA141), EC 2.7.8.8
   CDP-1,2-ditetradec-7-enoylglycerol + L-serine => CMP + H+ + phosphatidylserine (ditetradec-7-enoyl, n-C14:1)  (cytosol)
   Genes: WP_005784737.1 or HMPREF1067_RS15185

83. Phosphatidylserine decarboxylase (n-C14:1) (PSD141), EC 4.1.1.65
   H+ + phosphatidylserine (ditetradec-7-enoyl, n-C14:1) => CO2 + phosphatidylethanolamine (ditetradec-7-enoyl, n-C14:1)  (cytosol)
   Genes: HMPREF1067_RS15180

84. 1-hexadecanoyl-sn-glycerol 3-phosphate O-acyltransferase (n-C16:0) (AGPAT160), EC 2.3.1.51
   1-hexadecanoyl-sn-glycerol 3-phosphate + Palmitoyl-ACP (n-C16:0ACP) => acyl carrier protein + 1,2-dihexadecanoyl-sn-glycerol 3-phosphate  (cytosol)
   Genes: HMPREF1067_RS13040 or HMPREF1067_RS09860 or WP_005789007.1

85. 1-hexadec-7-enoyl-sn-glycerol 3-phosphate O-acyltransferase (n-C16:1) (AGPAT161), EC 2.3.1.51
   1-hexadec-9-enoyl-sn-glycerol 3-phosphate + cis-hexadec-9-enoyl-[acyl-carrier protein] (n-C16:1) => acyl carrier protein + 1,2-dihexadec-9-enoyl-sn-glycerol 3-phosphate  (cytosol)
   Genes: HMPREF1067_RS13040 or WP_005789007.1 or HMPREF1067_RS09860

86. CDP-diacylglycerol synthetase (n-C16:1) (DASYN161), EC 2.7.7.41
   CTP + H+ + 1,2-dihexadec-9-enoyl-sn-glycerol 3-phosphate => CDP-1,2-dihexadec-9-enoylglycerol + Diphosphate  (cytosol)
   Genes: WP_005784858.1 or HMPREF1067_RS09855 or HMPREF1067_RS14885 or WP_005790388.1

87. Phosphatidylglycerol synthase (n-C16:1) (PGSA161), EC 2.7.8.5
   CDP-1,2-dihexadec-9-enoylglycerol + Glycerol 3-phosphate => CMP + H+ + Phosphatidylglycerophosphate (dihexadec-9-enoyl, n-C16:1)  (cytosol)
   Genes: WP_005790391.1 or HMPREF1067_RS09850

88. Phosphatidylserine syntase (n-C16:1) (PSSA161), EC 2.7.8.8
   CDP-1,2-dihexadec-9-enoylglycerol + L-serine => CMP + H+ + phosphatidylserine (dihexadec-9-enoyl, n-C16:1)  (cytosol)
   Genes: WP_005784737.1 or HMPREF1067_RS15185

89. Phosphatidylserine decarboxylase (n-C16:1) (PSD161), EC 4.1.1.65
   H+ + phosphatidylserine (dihexadec-9-enoyl, n-C16:1) => CO2 + phosphatidylethanolamine (dihexadec-9enoyl, n-C16:1)  (cytosol)
   Genes: HMPREF1067_RS15180

90. 1-octadecanoyl-sn-glycerol 3-phosphate O-acyltransferase (n-C18:0) (AGPAT180), EC 2.3.1.51
   1-octadecanoyl-sn-glycerol 3-phosphate + Octadecanoyl-ACP (n-C18:0ACP) => acyl carrier protein + 1,2-dioctadecanoyl-sn-glycerol 3-phosphate  (cytosol)
   Genes: WP_005789007.1 or HMPREF1067_RS09860 or HMPREF1067_RS13040

91. 1-octadec-7-enoyl-sn-glycerol 3-phosphate O-acyltransferase (n-C18:1) (AGPAT181), EC 2.3.1.51
   1-octadec-11-enoyl-sn-glycerol 3-phosphate + cis-octadec-11-enoyl-[acyl-carrier protein] (n-C18:1) => acyl carrier protein + 1,2-dioctadec-11-enoyl-sn-glycerol 3-phosphate  (cytosol)
   Genes: HMPREF1067_RS09860 or WP_005789007.1 or HMPREF1067_RS13040

92. CDP-diacylglycerol synthetase (n-C18:1) (DASYN181), EC 2.7.7.41
   CTP + H+ + 1,2-dioctadec-11-enoyl-sn-glycerol 3-phosphate => CDP-1,2-dioctadec-11-enoylglycerol + Diphosphate  (cytosol)
   Genes: WP_005790388.1 or HMPREF1067_RS14885 or WP_005784858.1 or HMPREF1067_RS09855

93. Phosphatidylglycerol synthase (n-C18:1) (PGSA181), EC 2.7.8.5
   CDP-1,2-dioctadec-11-enoylglycerol + Glycerol 3-phosphate => CMP + H+ + Phosphatidylglycerophosphate (dioctadec-11-enoyl, n-C18:1)  (cytosol)
   Genes: WP_005790391.1 or HMPREF1067_RS09850

94. Phosphatidylserine syntase (n-C18:1) (PSSA181), EC 2.7.8.8
   CDP-1,2-dioctadec-11-enoylglycerol + L-serine => CMP + H+ + phosphatidylserine (dioctadec-11-enoyl, n-C18:1)  (cytosol)
   Genes: WP_005784737.1 or HMPREF1067_RS15185

95. Phosphatidylserine decarboxylase (n-C18:1) (PSD181), EC 4.1.1.65
   H+ + phosphatidylserine (dioctadec-11-enoyl, n-C18:1) => CO2 + phosphatidylethanolamine (dioctadec-11-enoyl, n-C18:1)  (cytosol)
   Genes: HMPREF1067_RS15180

96. 6-carboxyhexanoate-CoA ligase (CHCOAL), EC 6.2.1.14
   ATP + CoA + Pimelate => AMP + Pimeloyl-CoA + Diphosphate  (cytosol)

97. diacylglycerol kinase (n-C12:0) (DAGK120), EC 2.7.1.107
   1,2-Diacyl-sn-glycerol (didodecanoyl, n-C12:0) + ATP => ADP + H+ + 1,2-didodecanoyl-sn-glycerol 3-phosphate  (cytosol)
   Genes: WP_005787466.1 or HMPREF1067_RS05880 or WP_005790642.1

98. diacylglycerol kinase (n-C14:0) (DAGK140), EC 2.7.1.107
   1,2-Diacyl-sn-glycerol (ditetradecanoyl, n-C14:0) + ATP => ADP + H+ + 1,2-ditetradecanoyl-sn-glycerol 3-phosphate  (cytosol)
   Genes: WP_005790642.1 or WP_005787466.1 or HMPREF1067_RS05880

99. diacylglycerol kinase (n-C14:1) (DAGK141), EC 2.7.1.107
   1,2-Diacyl-sn-glycerol (ditetradec-7-enoyl, n-C14:1) + ATP => ADP + H+ + 1,2-ditetradec-7-enoyl-sn-glycerol 3-phosphate  (cytosol)
   Genes: WP_005787466.1 or HMPREF1067_RS05880 or WP_005790642.1

100. diacylglycerol kinase (n-C16:0) (DAGK160), EC 2.7.1.107
   1,2-Diacyl-sn-glycerol (dihexadecanoyl, n-C16:0) + ATP => ADP + H+ + 1,2-dihexadecanoyl-sn-glycerol 3-phosphate  (cytosol)
   Genes: WP_005787466.1 or HMPREF1067_RS05880 or WP_005790642.1

101. diacylglycerol kinase (n-C16:1) (DAGK161), EC 2.7.1.107
   1,2-Diacyl-sn-glycerol (dihexadec-9-enoyl, n-C16:1) + ATP => ADP + H+ + 1,2-dihexadec-9-enoyl-sn-glycerol 3-phosphate  (cytosol)
   Genes: WP_005790642.1 or HMPREF1067_RS05880 or WP_005787466.1

102. diacylglycerol kinase (n-C18:0) (DAGK180), EC 2.7.1.107
   1,2-Diacyl-sn-glycerol (dioctadecanoyl, n-C18:0) + ATP => ADP + H+ + 1,2-dioctadecanoyl-sn-glycerol 3-phosphate  (cytosol)
   Genes: WP_005790642.1 or HMPREF1067_RS05880 or WP_005787466.1

103. diacylglycerol kinase (n-C18:1) (DAGK181), EC 2.7.1.107
   1,2-Diacyl-sn-glycerol (dioctadec-11-enoyl, n-C18:1) + ATP => ADP + H+ + 1,2-dioctadec-11-enoyl-sn-glycerol 3-phosphate  (cytosol)
   Genes: WP_005787466.1 or HMPREF1067_RS05880 or WP_005790642.1

104. Ethanolamine-Phosphate Cytidylyltransferase (EPCTX), EC 2.7.7.14
   (2-Aminoethyl)phosphonate + CTP + H+ => CMP-2-aminoethylphosphonate + Diphosphate  (cytosol)
   Genes: HMPREF1067_RS09345

105. 2-Acyl-sn-glycero-3-phosphocholine acylhydrolase (GLYCPCHOLAH)
   2-Acyl-Sn-Glycero-3-Phosphocholine + H2O => R total + sn-Glycero-3-phosphocholine + H+  (cytosol)
   Genes: WP_005786661.1 or WP_005786663.1

106. 2-Lysophosphatidylcholine acylhydrolase (LPCAH)
   2 H2O + Phosphatidylcholine <=> R total 2 position + R total + sn-Glycero-3-phosphocholine + 2 H+  (cytosol)
   Genes: WP_005786661.1 or WP_005786663.1

107. L-2-Lysophosphatidylethanolamine aldehydohydrolase (LPEAAH)
   2-Acyl-sn-glycero-3-phosphoethanolamine + H2O <=> R total + sn-Glycero-3-phosphoethanolamine  (cytosol)
   Genes: WP_005786661.1 or WP_005786663.1

108. Glycerophosphodiester phosphodiesterase (Glycerophosphoethanolamine) (GPDDA2), EC 3.1.4.46
   sn-Glycero-3-phosphoethanolamine + H2O => Ethanolamine + Glycerol 3-phosphate + H+  (cytosol)
   Genes: WP_005791973.1 or WP_005788251.1 or HMPREF1067_RS04065 or HMPREF1067_RS18945

109. glycerol-3-phosphate cytidylyltransferase (G3PCT), EC 2.7.7.39
   CTP + Glycerol 3-phosphate + H+ => CDPglycerol + Diphosphate  (cytosol)
   Genes: HMPREF1067_RS00760 or WP_005785502.1

110. Glycerol-3-Phosphate Dehydrogenase (NAD) (G3PD1), EC 1.1.1.94
   Glycerol 3-phosphate + NAD+ <=> Dihydroxyacetone phosphate + H+ + NADH  (cytosol)
   Genes: HMPREF1067_RS08575 or HMPREF1067_RS08575

111. Alkaline Phosphatase (ALKP), EC 3.1.3.1
   Dihydroxyacetone phosphate + H2O => glycerone + phosphate  (cytosol)
   Genes: WP_005784328.1 or HMPREF1067_RS00615 or WP_005785445.1 or HMPREF1067_RS16455

112. Acyl-CoA:glycerone-phosphate O-acyltransferase (GPOAT)
   Acyl coenzyme A + Dihydroxyacetone phosphate <=> 1-acylglycerone 3-phosphate(2-) + CoA + H+  (cytosol)
   Genes: HMPREF1067_RS15945 or WP_005784524.1

113. glycerol-3-phosphate dehydrogenase (NADP) (G3PD2), EC 1.1.1.94
   Glycerol 3-phosphate + NADP+ => Dihydroxyacetone phosphate + H+ + NADPH  (cytosol)
   Genes: HMPREF1067_RS08575 or HMPREF1067_RS08575

114. glycerol-3-phosphate dehydrogenase (ubiquinone-8) (G3PD5), EC 1.1.99.5
   Glycerol 3-phosphate + Ubiquinone-8 => Dihydroxyacetone phosphate + Ubiquinol-8  (cytosol)
   Genes: WP_005781396.1

115. glycerol 3 phosphate dehydrogenase FAD irreversible (G3PD8i)
   FAD + Glycerol 3-phosphate => Dihydroxyacetone phosphate + FADH2  (cytosol)
   Genes: WP_005781396.1

116. Glycerophosphodiester Phosphodiesterase (Glycerophosphocholine) (GPDDA1), EC 3.1.4.2, 3.1.4.46
   sn-Glycero-3-phosphocholine + H2O => Choline + Glycerol 3-phosphate + H+  (cytosol)
   Genes: HMPREF1067_RS04065 or WP_005788251.1 or WP_005791973.1 or HMPREF1067_RS18945

117. Choline dehydrogenase (NADP) (CHOLDH)
   Choline + NADP+ <=> betaine aldehyde + H+ + NADPH  (cytosol)
   Genes: WP_005788268.1

118. Glycerophosphodiester phosphodiesterase (Glycerophosphoglycerol) (GPDDA4), EC 3.1.4.46
   Glycerophosphoglycerol + H2O => Glycerol 3-phosphate + Glycerol + H+  (cytosol)
   Genes: WP_005788251.1 or WP_005791973.1 or HMPREF1067_RS04065 or HMPREF1067_RS18945

119. Phosphatidylcholine:Sterol O-Acyltransferase (HMR_0634), EC 2.3.1.43
   cholesterol + Phosphatidylcholine => lysophosphatidylcholine + cholesterol ester  (cytosol)
   Genes: WP_005786427.1 or HMPREF1067_RS03100 or WP_005787114.1

120. Lysophospholipase (LPASE)
   H2O + lysophosphatidylcholine => R total + sn-Glycero-3-phosphocholine + H+  (cytosol)
   Genes: WP_005786663.1 or WP_005786661.1

121. Lysolecithin 2,3-acylmutase (LPCHOL23AM)
   2-Acyl-Sn-Glycero-3-Phosphocholine <=> lysophosphatidylcholine  (cytosol)
   Genes: HMPREF1067_RS08255

122. anteisoheptadecanoyl-Diacylglycerol kinase (IAHDGK), EC 2.7.1.107
   1,2-Dianteisoheptadecanoyl-sn-glycerol + ATP => ADP + H+ + 1,2-dianteisoheptadecanoyl-sn-glycerol 3-phosphate (14-methyl-hexadecanoyl, anteiso-C17)  (cytosol)
   Genes: WP_005787466.1 or HMPREF1067_RS05880 or WP_005790642.1

123. anteisopentadecanoyl-Diacylglycerol kinase (IAPDGK), EC 2.7.1.107
   1,2-Dianteisopentadecanoyl-sn-glycerol + ATP => ADP + H+ + 1,2-dianteisopentadecanoyl-sn-glycerol 3-phosphate (12-methyl-tetradecanoyl, anteiso-C15)  (cytosol)
   Genes: WP_005790642.1 or WP_005787466.1 or HMPREF1067_RS05880

124. isoheptadecanoyl-Diacylglycerol kinase (IHDGK), EC 2.7.1.107
   1,2-Diisoheptadecanoyl-sn-glycerol + ATP => ADP + H+ + 1,2-diisoheptadecanoyl-sn-glycerol 3-phosphate (15-methyl-hexadecanoyl, iso-C17)  (cytosol)
   Genes: WP_005790642.1 or HMPREF1067_RS05880 or WP_005787466.1

125. isohexadecanoyl-Diacylglycerol kinase (IHXDGK), EC 2.7.1.107
   1,2-Diisohexadecanoyl-sn-glycerol + ATP => ADP + H+ + 1,2-diisohexadecanoyl-sn-glycerol 3-phosphate (14-methyl-pentadecanoyl, iso-C16)  (cytosol)
   Genes: WP_005790642.1 or WP_005787466.1 or HMPREF1067_RS05880

126. isopentadecanoyl-Diacylglycerol kinase (IPDGK), EC 2.7.1.107
   1,2-Diisopentadecanoyl-sn-glycerol + ATP => ADP + H+ + 1,2-diisopentadecanoyl-sn-glycerol 3-phosphate (13-methyl-tetradecanoyl, iso-C15)  (cytosol)
   Genes: WP_005790642.1 or WP_005787466.1 or HMPREF1067_RS05880

127. isotetradecanoyl-Diacylglycerol kinase (ITDGK), EC 2.7.1.107
   1,2-Diisotetradecanoyl-sn-glycerol + ATP => ADP + H+ + 1,2-diisotetradecanoyl-sn-glycerol 3-phosphate (12-methyl-tridecanoyl, iso-C14)  (cytosol)
   Genes: WP_005790642.1 or WP_005787466.1 or HMPREF1067_RS05880

128. CTP:N-methylethanolamine-phosphate cytidylyltransferase (MEAPCT)
   N-methylethanolaminium phosphate(1-) + CTP + H+ <=> CDP-N-methylethanolamine + Diphosphate  (cytosol)
   Genes: WP_005791123.1 or HMPREF1067_RS07905

129. Phosphoethanolamine Cytidyltransferase (PETHCT), EC 2.7.7.14
   CTP + O-phosphonatoethanaminium(1-) + H+ => CDP-ethanolamine(1-) + Diphosphate  (cytosol)
   Genes: HMPREF1067_RS09345

130. Alkyl Acylglycerol Phosphoethanolamine Transferase (AGLPET)
   1-alkyl 2-acylglycerol + CDP-ethanolamine(1-) + H+ => 1-alkyl 2-acylglycerol 3-phosphoethanolamine + CMP + H2O  (cytosol)
   Genes: HMPREF1067_RS17180 or WP_005784008.1

Genes: WP_005787634.1, HMPREF1067_RS05470, WP_005787965.1, HMPREF1067_RS13040, WP_005789007.1, HMPREF1067_RS09860, HMPREF1067_RS17180, WP_005784008.1, WP_005784328.1, HMPREF1067_RS00615, WP_005785445.1, HMPREF1067_RS16455, WP_005788268.1, HMPREF1067_RS15010, HMPREF1067_RS09235, WP_005787466.1, HMPREF1067_RS05880, WP_005790642.1, WP_005784858.1, HMPREF1067_RS09855, WP_005790388.1, HMPREF1067_RS14885, HMPREF1067_RS09345, HMPREF1067_RS00760, WP_005785502.1, HMPREF1067_RS08575, WP_005781396.1, WP_005786661.1, WP_005786663.1, HMPREF1067_RS04065, WP_005788251.1, WP_005791973.1, HMPREF1067_RS18945, HMPREF1067_RS15945, WP_005784524.1, WP_005786427.1, HMPREF1067_RS03100, WP_005787114.1, HMPREF1067_RS08255, WP_005791123.1, HMPREF1067_RS07905, WP_005790391.1, HMPREF1067_RS09850, HMPREF1067_RS15180, WP_005784737.1, HMPREF1067_RS15185